One subsystem of SRR9219933.asm1 (Gibbons-Lab/2021_microbiome_course_data), a genome-scale metabolic model of an organism or community that the file does not name: 13 reactions and 10 genes.
The model file names no subsystems; reactions are grouped by the subsystem or pathway that their identifiers have in BiGG, VMH, KEGG or MetaCyc, so a group may be only a fragment of its pathway.

1. Alcohol dehydrogenase (butanol) NADP depnedent, EC 1.1.1.-, 1.1.1.1, 1.1.1.188, 1.1.1.2, 1.1.1.21
   Butanol + NADP+ => Butanal + H+ + NADPH  (cytosol)
   Genes: k141_46_258

2. Butanol synthase, EC 1.1.1.-
   Butanal + H+ + NADH <=> 1-Butanol + NAD+  (cytosol)
   Genes: k141_46_258 or k141_46_614 or k141_46_966

3. Butanol synthase (NADPH), EC 1.1.1.-, 1.1.1.1, 1.1.1.188, 1.1.1.2, 1.1.1.21
   Butanal + H+ + NADPH => 1-Butanol + NADP+  (cytosol)
   Genes: k141_46_258 or k141_46_358

4. 3-HYDROXYBUTYRATE-DEHYDROGENASE-RXN, EC 1.1.1.30
   (R)-3-Hydroxybutanoate + NAD+ <=> Acetoacetate + H+ + NADH  (cytosol)
   Genes: k141_46_749

5. BNOCA
   Butanoyl-CoA + H+ + NADPH => Butanal + CoA + NADP+  (cytosol)
   Genes: k141_46_258

6. Butyryl-coA reductase (NADH), EC 1.2.1.10, 1.2.1.57, 1.2.1.87
   Butanoyl-CoA + H+ + NADH => Butanal + CoA + NAD+  (cytosol)
   Genes: k141_46_258

7. R R  butanediol dehydrogenase, EC 1.1.1.4
   R R 2 3 Butanediol + NAD+ <=> R Acetoin + H+ + NADH  (cytosol)
   Genes: k141_46_256

8. Butyrate kinase, EC 2.7.2.7
   ATP + Butyrate (n-C4:0) <=> ADP + Butanoyl phosphate  (cytosol)

9. Phosphate butyryltransferase, EC 2.3.1.19
   Butanoyl-CoA + Phosphate <=> Butanoyl phosphate + CoA  (cytosol)
   Genes: k141_46_683

10. 3-Hydroxybutanoyl-CoA:NADP+ oxidoreductase, EC 1.1.1.157, 1.1.1.35
   Acetoacetyl-CoA + H+ + NADPH <=> (S)-3-Hydroxybutanoyl-CoA + NADP+  (cytosol)
   Genes: k141_46_666

11. HCO3 equilibration reaction, EC 4.2.1.1
   CO2 + H2O <=> H+ + Bicarbonate  (cytosol)
   Genes: k141_27_20 (can also be spontaneous)

12. HMGL_2
   Hydroxymethylglutaryl CoA => Acetoacetate + Acetyl-CoA  (cytosol)
   Genes: k141_46_666

13. AAAN
   Acetaldehyde + Acetyl-CoA + H+ + NADH <=> S-acetoin + CoA + NAD+  (cytosol)
   Genes: k141_46_1011

Genes: k141_46_1011, k141_46_258, k141_46_749, k141_46_256, k141_46_614, k141_46_966, k141_46_358, k141_46_666, k141_27_20, k141_46_683

Subsystem: Butanoate metabolism